AGORA2 Enterobacter hormaechei YT2: Pentose phosphate pathway
Organism: Enterobacter hormaechei YT2
25 reactions and 32 genes.

1. Deoxyribokinase (DRBK), EC 2.7.1.15
   ATP + 2-deoxy-D-ribose -> 2-deoxy-D-ribose 5-phosphate(2-) + ADP + H+  (cytosol)
   Genes: g.25881.CDS.892 or g.25881.CDS.4435

2. 2-Deoxy-D-ribose-5-phosphate acetaldehyde-lyase (DRPAr), EC 4.1.2.4
   2-deoxy-D-ribose 5-phosphate(2-) <-> Acetaldehyde + Glyceraldehyde 3-phosphate  (cytosol)
   Genes: g.25881.CDS.2119

3. Transaldolase (TALA), EC 2.2.1.2
   Glyceraldehyde 3-phosphate + Sedoheptulose 7-phosphate <-> D-Erythrose 4-phosphate + D-Fructose 6-phosphate  (cytosol)
   Genes: 1259823.3.2265_41.peg or 1259823.3.685_41.peg

4. Sedoheptulose 1,7-bisphosphate D-glyceraldehyde-3-phosphate-lyase (FBA3), EC 4.1.2.13
   Sedoheptulose 1,7-bisphosphate <-> Dihydroxyacetone phosphate + D-Erythrose 4-phosphate  (cytosol)
   Genes: ((g.25881.CDS.782)) or ((g.25881.CDS.1452))

5. Transketolase (TKT2), EC 2.2.1.1
   D-Erythrose 4-phosphate + D-xylulose 5-phosphate(2-) <-> D-Fructose 6-phosphate + Glyceraldehyde 3-phosphate  (cytosol)
   Genes: 1259823.3.154_42.peg or 1259823.3.684_42.peg or 1259823.3.772_44.peg or 1259823.3.773_43.peg

6. Transketolase (TKT1), EC 2.2.1.1
   alpha-D-Ribose 5-phosphate + D-xylulose 5-phosphate(2-) <-> Glyceraldehyde 3-phosphate + Sedoheptulose 7-phosphate  (cytosol)
   Genes: 1259823.3.154_42.peg or 1259823.3.684_42.peg or 1259823.3.772_44.peg or 1259823.3.773_43.peg

7. 2-Deoxy-D-Ribose 1-Phosphate 1, 5-Phosphomutase Ec:5.4.2.7 (r0570)
   2-Deoxy-D-ribose 1-phosphate <-> 2-deoxy-D-ribose 5-phosphate(2-)  (cytosol)
   Genes: ((g.25881.CDS.2352)) or ((g.25881.CDS.2053))

8. beta-D-Glucose-6-phosphateNADP+ 1-oxoreductase (G6PBDH), EC 1.1.1.49
   beta-D-glucose 6-phosphate + NADP+ <-> 6-phospho-D-glucono-1,5-lactone + H+ + NADPH  (cytosol)
   Genes: 1259823.3.1212_46.peg

9. 6-Phosphogluconolactonase (PGL), EC 3.1.1.31
   6-phospho-D-glucono-1,5-lactone + H2O -> 6-Phospho-D-gluconate + H+  (cytosol)
   Genes: 1259823.3.4212_32.peg

10. 6-phosphogluconate dehydratase (EDD), EC 4.2.1.12
   6-Phospho-D-gluconate -> 2-Dehydro-3-deoxy-D-gluconate 6-phosphate + H2O  (cytosol)
   Genes: 1259823.3.1213_2.peg

11. 2-dehydro-3-deoxy-phosphogluconate aldolase (EDA), EC 4.1.2.14
   2-Dehydro-3-deoxy-D-gluconate 6-phosphate -> Glyceraldehyde 3-phosphate + Pyruvate  (cytosol)

12. Phosphogluconate Dehydrogenase (GND), EC 1.1.1.351, 1.1.1.44
   6-Phospho-D-gluconate + NADP+ -> CO2 + NADPH + D-ribulose 5-phosphate(2-)  (cytosol)
   Genes: 1259823.3.975_18.peg

13. Ribulose 5-Phosphate 3-Epimerase (RPE), EC 5.1.3.1
   D-ribulose 5-phosphate(2-) <-> D-xylulose 5-phosphate(2-)  (cytosol)
   Genes: g.25881.CDS.3832

14. Ribose-5-Phosphate Isomerase (RPI), EC 5.3.1.6
   alpha-D-Ribose 5-phosphate <-> D-ribulose 5-phosphate(2-)  (cytosol)
   Genes: 1259823.3.163_39.peg or 1259823.3.2573_40.peg

15. glucose 6-phosphate dehydrogenase (G6PDH2)
   D-Glucose 6-phosphate + NADP+ -> 6-phospho-D-glucono-1,5-lactone + H+ + NADPH  (cytosol)
   Genes: 1259823.3.1212_46.peg

16. Glucose dehydrogenase (ubiquinone-8 as acceptor), periplasmatic (GLCDepp)
   D-glucose [periplasm] + H2O [periplasm] + Ubiquinone-8 [cytosol] -> D-gluconate [periplasm] + H+ [periplasm] + Ubiquinol-8 [cytosol]

17. gluconokinase (GNK), EC 2.7.1.12
   ATP + D-gluconate -> 6-Phospho-D-gluconate + ADP + H+  (cytosol)
   Genes: ((g.25881.CDS.2587 or g.25881.CDS.3039)) or ((g.25881.CDS.2587 or g.25881.CDS.3039))

18. beta-D-Glucose:quinone 1-oxoreductase (menaquinone) (GNOXmq)
   beta D-glucose + Menaquinone 8 <-> Gluconolactone + Menaquinol 8  (cytosol)
   Genes: 1259823.3.2155_17.peg or 1259823.3.4097_17.peg

19. beta-D-Glucose:quinone 1-oxoreductase (ubiquinone), irreversible (GNOXuqi)
   beta D-glucose + Ubiquinone-8 -> Gluconolactone + Ubiquinol-8  (cytosol)
   Genes: 1259823.3.2155_17.peg or 1259823.3.4097_17.peg

20. Phosphopentomutase (PPM), EC 5.4.2.-, 5.4.2.2, 5.4.2.7
   alpha-D-Ribose 1-phosphate <-> alpha-D-Ribose 5-phosphate  (cytosol)
   Genes: ((g.25881.CDS.2352)) or ((g.25881.CDS.1193)) or ((g.25881.CDS.2053))

21. Phosphoribosylpyrophosphate Synthetase (PRPPS), EC 2.7.6.1
   ATP + alpha-D-Ribose 5-phosphate <-> AMP + H+ + 5-Phospho-alpha-D-ribose 1-diphosphate  (cytosol)
   Genes: g.25881.CDS.1858

22. Ribokinase (RBK), EC 2.7.1.15
   ATP + D-ribose -> ADP + H+ + alpha-D-Ribose 5-phosphate  (cytosol)
   Genes: g.25881.CDS.892 or g.25881.CDS.4435

23. D-Ribulokinase (RBK_D), EC 2.7.1.47
   ATP + D-ribulose -> ADP + H+ + D-ribulose 5-phosphate(2-)  (cytosol)
   Genes: ((g.25881.CDS.2769)) or ((g.25881.CDS.1845 or g.25881.CDS.2648)) or ((g.25881.CDS.926))

24. L-ribulokinase (L-ribulose) (RBK_L1), EC 2.7.1.16
   ATP + L-Ribulose -> ADP + H+ + L-Ribulose 5-phosphate  (cytosol)
   Genes: g.25881.CDS.2769

25. Xylulokinase (XYLK), EC 2.7.1.17
   ATP + D-xylulose -> ADP + H+ + D-xylulose 5-phosphate(2-)  (cytosol)
   Genes: g.25881.CDS.3570 or g.25881.CDS.1437